SRR22360819_bin.13 (ParkinsonLab/Chicken_microbiome): fatty acid elongation -- saturated
Organism: an organism or community that the file does not name
44 reactions and 4 genes.

1. Butyryl-[acyl-carrier protein]:malonyl-CoA C-acyltransferase(decarboxylating, oxoacyl- and enoyl-reducing) (rxn05322_c0), EC 1.3.1.9
   H+ + NADH + But-2-enoyl-[acyl-carrier protein] => NAD + Butyryl-ACP  (cytosol)
   Genes: k141_21677_755_18

2. butyryl-[acyl-carrier protein]:malonyl-[acyl-carrier-protein] C-acyltransferase (decarboxylating) (rxn05346_c0), EC 2.3.1.179, 2.3.1.41
   H+ + Butyryl-ACP + Malonyl-acyl-carrierprotein- => CO2 + 3-Oxohexanoyl-[acp] + ACP  (cytosol)
   Genes: k141_21677_2006_1065 or k141_9201_3283_2060

3. (3R)-3-Hydroxyhexanoyl-[acyl-carrier-protein]:NADP+ oxidoreductase (rxn05337_c0), EC 1.1.1.100
   NADP + D-3-Hydroxyhexanoyl-[acp] <=> H+ + NADPH + 3-Oxohexanoyl-[acp]  (cytosol)
   Genes: k141_9201_4581_3847

4. Tetradecanoyl-[acyl-carrier protein]:malonyl-CoA C-acyltransferase(decarboxylating, oxoacyl- and enoyl-reducing) (rxn05323_c0), EC 1.3.1.9
   H+ + NADH + (2E)-Tetradecenoyl-[acp] => NAD + Myristoyl-ACP  (cytosol)
   Genes: k141_21677_755_18

5. Tetradecanoyl-[acyl-carrier protein]:malonyl-[acyl-carrier-protein] C-acyltransferase (decarboxylating) (rxn05344_c0), EC 2.3.1.179, 2.3.1.41
   H+ + Myristoyl-ACP + Malonyl-acyl-carrierprotein- => CO2 + 3-oxohexadecanoyl-acp + ACP  (cytosol)
   Genes: k141_21677_2006_1065 or k141_9201_3283_2060

6. (3R)-3-Hydroxypalmitoyl-[acyl-carrier-protein]:NADP+ oxidoreductase (rxn05336_c0), EC 1.1.1.100
   NADP + R-3-hydroxypalmitoyl-acyl-carrierprotein- <=> H+ + NADPH + 3-oxohexadecanoyl-acp  (cytosol)
   Genes: k141_9201_4581_3847

7. Dodecanoyl-[acyl-carrier protein]:malonyl-CoA C-acyltransferase(decarboxylating, oxoacyl- and enoyl-reducing) (rxn05324_c0), EC 1.3.1.9
   H+ + NADH + (2E)-Dodecenoyl-[acp] => NAD + Dodecanoyl-ACP  (cytosol)
   Genes: k141_21677_755_18

8. dodecanoyl-[acyl-carrier-protein]:malonyl-[acyl-carrier-protein] C-acyltransferase (decarboxylating) (rxn05345_c0), EC 2.3.1.179, 2.3.1.41
   H+ + Dodecanoyl-ACP + Malonyl-acyl-carrierprotein- => CO2 + 3-oxotetradecanoyl-acp + ACP  (cytosol)
   Genes: k141_21677_2006_1065 or k141_9201_3283_2060

9. (3R)-3-Hydroxytetradecanoyl-[acyl-carrier-protein]:NADP+ oxidoreductase (rxn05342_c0), EC 1.1.1.100
   NADP + HMA <=> H+ + NADPH + 3-oxotetradecanoyl-acp  (cytosol)
   Genes: k141_9201_4581_3847

10. Octanoyl-[acyl-carrier protein]:malonyl-CoA C-acyltransferase(decarboxylating, oxoacyl- and enoyl-reducing) (rxn05325_c0), EC 1.3.1.9
   H+ + NADH + (2E)-Octenoyl-[acp] => NAD + Octanoyl-ACP  (cytosol)
   Genes: k141_21677_755_18

11. Octanoyl-[acyl-carrier protein]:malonyl-[acyl-carrier-protein] C-acyltransferase (decarboxylating) (rxn05343_c0), EC 2.3.1.179, 2.3.1.41
   H+ + Octanoyl-ACP + Malonyl-acyl-carrierprotein- => CO2 + 3-oxodecanoyl-acp + ACP  (cytosol)
   Genes: k141_21677_2006_1065 or k141_9201_3283_2060

12. (3R)-3-Hydroxydecanoyl-[acyl-carrier-protein]:NADP+ oxidoreductase (rxn05338_c0), EC 1.1.1.100
   H+ + NADPH + 3-oxodecanoyl-acp => NADP + (R)-3-Hydroxydecanoyl-[acyl-carrier protein]  (cytosol)
   Genes: k141_9201_4581_3847

13. Hexanoyl-[acyl-carrier protein]:malonyl-CoA C-acyltransferase(decarboxylating, oxoacyl- and enoyl-reducing) (rxn05326_c0), EC 1.3.1.9
   H+ + NADH + (2E)-Hexenoyl-[acp] => NAD + Hexanoyl-ACP  (cytosol)
   Genes: k141_21677_755_18

14. hexanoyl-[acyl-carrier protein]:malonyl-[acyl-carrier-protein] C-acyltransferase (decarboxylating) (rxn05350_c0), EC 2.3.1.179, 2.3.1.41
   H+ + Hexanoyl-ACP + Malonyl-acyl-carrierprotein- => CO2 + 3-oxooctanoyl-acp + ACP  (cytosol)
   Genes: k141_21677_2006_1065 or k141_9201_3283_2060

15. (3R)-3-Hydroxyoctanoyl-[acyl-carrier-protein]:NADP+ oxidoreductase (rxn05341_c0), EC 1.1.1.100
   NADP + (R)-3-Hydroxyoctanoyl-[acyl-carrier protein] <=> H+ + NADPH + 3-oxooctanoyl-acp  (cytosol)
   Genes: k141_9201_4581_3847

16. Decanoyl-[acyl-carrier protein]:malonyl-CoA C-acyltransferase(decarboxylating, oxoacyl- and enoyl-reducing) (rxn05327_c0), EC 1.3.1.9
   H+ + NADH + (2E)-Decenoyl-[acp] => NAD + Decanoyl-ACP  (cytosol)
   Genes: k141_21677_755_18

17. Decanoyl-[acyl-carrier protein]:malonyl-[acyl-carrier-protein] C-acyltransferase (decarboxylating) (rxn05348_c0), EC 2.3.1.179, 2.3.1.41
   H+ + Decanoyl-ACP + Malonyl-acyl-carrierprotein- => CO2 + 3-oxododecanoyl-acp + ACP  (cytosol)
   Genes: k141_21677_2006_1065 or k141_9201_3283_2060

18. (3R)-3-Hydroxydodecanoyl-[acyl-carrier-protein]:NADP+ oxidoreductase (rxn05340_c0), EC 1.1.1.100
   NADP + D-3-Hydroxydodecanoyl-[acp] <=> H+ + NADPH + 3-oxododecanoyl-acp  (cytosol)
   Genes: k141_9201_4581_3847

19. Hexadecanoyl-[acyl-carrier protein]:malonyl-CoA C-acyltransferase(decarboxylating, oxoacyl- and enoyl-reducing) (rxn05328_c0), EC 1.3.1.9
   H+ + NADH + (2E)-Hexadecenoyl-[acp] => NAD + hexadecanoyl-acp  (cytosol)
   Genes: k141_21677_755_18

20. (3R)-3-Hydroxybutanoyl-[acyl-carrier protein]:NADP+ oxidoreductase (rxn05339_c0), EC 1.1.1.100
   NADP + (R)-3-Hydroxybutanoyl-[acyl-carrier protein] <=> H+ + NADPH + Acetoacetyl-ACP  (cytosol)
   Genes: k141_9201_4581_3847

21. acyl-[acyl-carrier-protein]:NAD+ oxidoreductase (rxn05994_c0), EC 1.3.1.9
   H+ + NADH + trans-2,3-Dehydroacyl-[acyl-carrier protein] => NAD + Acyl-[acyl-carrier protein]  (cytosol)
   Genes: k141_21677_755_18

22. rxn07579 (rxn07579_c0), EC 1.3.1.9
   H+ + NADH + (2E)-Octadecenoyl-[acp] => NAD + Stearoyl-[acyl-carrier protein]  (cytosol)
   Genes: k141_21677_755_18

23. 3-oxoacyl-[acyl-carrier-protein] synthase (n-C12:1) (rxn07997_c0), EC 2.3.1.179, 2.3.1.41
   H+ + Malonyl-acyl-carrierprotein- + cis-dec-3-enoyl-[acyl-carrier protein] => CO2 + ACP + 3-oxo-cis-dodec-5-enoyl-[acyl-carrier protein]  (cytosol)
   Genes: k141_9201_3283_2060

24. 3-oxoacyl-[acyl-carrier-protein] reductase (n-C12:1) (rxn07987_c0), EC 1.1.1.100
   H+ + NADPH + 3-oxo-cis-dodec-5-enoyl-[acyl-carrier protein] <=> NADP + (R)-3-hydroxy-cis-dodec-5-enoyl-[acyl-carrier protein]  (cytosol)
   Genes: k141_9201_4581_3847

25. enoyl-[acyl-carrier-protein] reductase (NADH) (n-C12:1) (rxn08386_c0), EC 1.3.1.9
   H+ + NADH + trans-3-cis-5-dodecenoyl-[acyl-carrier protein] <=> NAD + cis-dodec-5-enoyl-[acyl-carrier protein]  (cytosol)
   Genes: k141_21677_755_18

26. 3-oxoacyl-[acyl-carrier-protein] synthase (n-C14:1) (rxn07998_c0), EC 2.3.1.179, 2.3.1.41
   H+ + Malonyl-acyl-carrierprotein- + cis-dodec-5-enoyl-[acyl-carrier protein] => CO2 + ACP + 3-oxo-cis-myristol-7-eoyl-[acyl-carrier protein]  (cytosol)
   Genes: k141_9201_3283_2060

27. 3-oxoacyl-[acyl-carrier-protein] reductase (n-C14:1) (rxn07989_c0), EC 1.1.1.100
   H+ + NADPH + 3-oxo-cis-myristol-7-eoyl-[acyl-carrier protein] <=> NADP + (R)-3-hydroxy-cis-myristol-7-eoyl-[acyl-carrier protein]  (cytosol)
   Genes: k141_9201_4581_3847

28. enoyl-[acyl-carrier-protein] reductase (NADH) (n-C14:1) (rxn08390_c0), EC 1.3.1.9
   H+ + NADH + trans-3-cis-7-myristoleoyl-[acyl-carrier protein] <=> NAD + Tetradecenoyl-ACP  (cytosol)
   Genes: k141_21677_755_18

29. 3-oxoacyl-[acyl-carrier-protein] synthase (n-C16:1) (rxn08000_c0), EC 2.3.1.179, 2.3.1.41
   H+ + Malonyl-acyl-carrierprotein- + Tetradecenoyl-ACP => CO2 + ACP + 3-oxo-cis-palm-9-eoyl-[acyl-carrier protein]  (cytosol)
   Genes: k141_9201_3283_2060

30. 3-oxoacyl-[acyl-carrier-protein] reductase (n-C16:1) (rxn07991_c0), EC 1.1.1.100
   H+ + NADPH + 3-oxo-cis-palm-9-eoyl-[acyl-carrier protein] <=> NADP + (R)-3-hydroxy-cis-palm-9-eoyl-[acyl-carrier protein]  (cytosol)
   Genes: k141_9201_4581_3847

31. trans hexadecenoyl-[acp] reductase (rxn08392_c0), EC 1.3.1.9
   H+ + NADH + (2E)-Hexadecenoyl-[acp] => NAD + Palmitoyl-ACP  (cytosol)
   Genes: k141_21677_755_18

32. 3-oxoacyl-[acyl-carrier-protein] synthase (n-C18:0) (rxn08001_c0), EC 2.3.1.179, 2.3.1.41
   H+ + Malonyl-acyl-carrierprotein- + Palmitoyl-ACP => CO2 + ACP + 3-Oxooctadecanoyl-[acyl-carrier protein]  (cytosol)
   Genes: k141_9201_3283_2060

33. 3-oxoacyl-[acyl-carrier-protein] reductase (n-C18:0) (rxn07992_c0), EC 1.1.1.100
   H+ + NADPH + 3-Oxooctadecanoyl-[acyl-carrier protein] <=> NADP + R-3-Hydroxyoctadecanoyl-acyl-carrierprotein-  (cytosol)
   Genes: k141_9201_4581_3847

34. enoyl-[acyl-carrier-protein] reductase (NADH) (n-C16:1) (rxn08394_c0), EC 1.3.1.9
   H+ + NADH + trans-3-cis-9-palmitoleoyl-[acyl-carrier protein] <=> NAD + Hexadecenoyl-ACP  (cytosol)
   Genes: k141_21677_755_18

35. 3-oxoacyl-[acyl-carrier-protein] synthase (n-C18:1) (rxn08002_c0), EC 2.3.1.179, 2.3.1.41
   H+ + Malonyl-acyl-carrierprotein- + Hexadecenoyl-ACP => CO2 + ACP + 3-oxo-cis-vacc-11-enoyl-[acyl-carrier protein]  (cytosol)
   Genes: k141_9201_3283_2060

36. 3-oxoacyl-[acyl-carrier-protein] reductase (n-C18:1) (rxn07993_c0), EC 1.1.1.100
   H+ + NADPH + 3-oxo-cis-vacc-11-enoyl-[acyl-carrier protein] <=> NADP + (R)-3-hydroxy-cis-vacc-11-enoyl-[acyl-carrier protein]  (cytosol)
   Genes: k141_9201_4581_3847

37. enoyl-[acyl-carrier-protein] reductase (NADH) (n-C18:1) (rxn08398_c0), EC 1.3.1.9
   H+ + NADH + trans-3-cis-11-vacceoyl-[acyl-carrier protein] <=> NAD + Octadecenoyl-ACP  (cytosol)
   Genes: k141_21677_755_18

38. b-ketoacyl synthetase (Iso-C14:0) (rxn13667_c0), EC 2.3.1.179, 2.3.1.41
   12 H+ + 8 NADPH + 4 Malonyl-acyl-carrierprotein- + Iso-C6:0 ACP => 4 H2O + 4 CO2 + 8 NADP + 4 ACP + Iso-C14:0 ACP  (cytosol)
   Genes: k141_9201_3283_2060

39. b-ketoacyl synthetase (Iso-C15:0) (rxn13668_c0), EC 2.3.1.179, 2.3.1.41
   12 H+ + 8 NADPH + 4 Malonyl-acyl-carrierprotein- + Iso-C7:0 ACP => 4 H2O + 4 CO2 + 8 NADP + 4 ACP + iso-C15:0 ACP  (cytosol)
   Genes: k141_9201_3283_2060

40. b-ketoacyl synthetase (C15:0) (rxn13669_c0), EC 2.3.1.179, 2.3.1.41
   15 H+ + 10 NADPH + 5 Malonyl-acyl-carrierprotein- + Fatty Acid (n-C5:0 ACP) => 5 H2O + 5 CO2 + 10 NADP + 5 ACP + pentadecanoyl-ACP (n-C15:0ACP)  (cytosol)
   Genes: k141_9201_3283_2060

41. b-ketoacyl synthetase (Iso-C16:0) (rxn13671_c0), EC 2.3.1.179, 2.3.1.41
   15 H+ + 10 NADPH + 5 Malonyl-acyl-carrierprotein- + Iso-C6:0 ACP => 5 H2O + 5 CO2 + 10 NADP + 5 ACP + Iso-C16:0 ACP  (cytosol)
   Genes: k141_9201_3283_2060

42. b-ketoacyl synthetase (C17:0) (rxn13673_c0), EC 2.3.1.179, 2.3.1.41
   18 H+ + 12 NADPH + 6 Malonyl-acyl-carrierprotein- + Fatty Acid (n-C5:0 ACP) => 6 H2O + 6 CO2 + 12 NADP + 6 ACP + heptadecanoyl-ACP (n-C17:0ACP)  (cytosol)
   Genes: k141_9201_3283_2060

43. MALONYL-ACPDECARBOX-RXN (rxn27984_c0), EC 2.3.1.179, 2.3.1.41
   H+ + Malonyl-acyl-carrierprotein- => CO2 + Acetyl-ACP  (cytosol)
   Genes: k141_9201_3283_2060

44. Acyl-[acyl-carrier-protein]:malonyl-[acyl-carrier-protein] C-acyltransferase (decarboxylating) (rxn05347_c0), EC 2.3.1.179, 2.3.1.41
   H+ + Malonyl-acyl-carrierprotein- + Acetyl-ACP => CO2 + Acetoacetyl-ACP + ACP  (cytosol)
   Genes: k141_21677_2006_1065 or k141_9201_3283_2060